Bile acid synthesis in Bacillus cereus LCT BC244
Subsystem of AGORA2 Bacillus cereus LCT BC244, a genome-scale metabolic model of Bacillus cereus LCT BC244, version 2.01. It holds 3 reactions and 13 genes.

reaction | equation | compartment | EC | gene rule | PMID
Propanoyl Coenzyme A C-Acyltransferase cytosolic | 3a,7a-Dihydroxy-5b-24-oxocholestanoyl-CoA + Coenzyme A -> chenodeoxycholoyl coenzyme a + Propanoyl-CoA | cytosol | - | WP_001084169.1 | -
Palmitoyl Coenzyme A Hydrolase | choloyl-CoA(4-) + Water -> Cholate + Coenzyme A + proton | cytosol | - | UWI_RS0112885 or WP_000134901.1 | -
Alcohol Dehydrogenase Bile Acid Biosynthesis | Nicotinamide adenine dinucleotide + 5beta-cholestane-3alpha,7alpha,26-triol <-> proton + Nicotinamide adenine dinucleotide - reduced + 3alpha,7alpha-dihydroxy-5beta-cholestan-26-al | cytosol | - | WP_000546059.1 or WP_001158501.1 or WP_000644319.1 or UWI_RS0109335 or UWI_RS0111585 or WP_000645258.1 or UWI_RS0120340 or UWI_RS0103260 or UWI_RS0113275 or WP_000437342.1 | -